Cyanoamino acid metabolism - Halomonas sp. GFAJ-1
KEGG pathway hag00460
Organism: Halomonas sp. GFAJ-1 (Prokaryotes > Bacteria > other Gammaproteobacteria > Halomonas)
Genes are placed on KEGG's reference pathway by orthology. The organism may not use every step.
Class: Metabolism > Metabolism of other amino acids

[Reactions]
  L-Asparagine => L-Aspartate. L-Asparagine + H2O <=> L-Aspartate + Ammonia (R00485, EC 3.5.1.1). Catalysed by L-asparaginase: BB497_13340.
  3-Cyano-L-alanine => gamma-Glutamyl-beta-cyanoalanine. 3-Cyano-L-alanine + L-Glutamate <=> gamma-Glutamyl-beta-cyanoalanine + H2O (R03970, EC 2.3.2.2). Catalysed by gamma-glutamyltranspeptidase / glutathione hydrolase: BB497_07500, BB497_13400.
  3-Aminopropiononitrile => gamma-Glutamyl-beta-aminopropiononitrile. 3-Aminopropiononitrile + L-Glutamate <=> gamma-Glutamyl-beta-aminopropiononitrile + H2O (R03971, EC 2.3.2.2). Catalysed by gamma-glutamyltranspeptidase / glutathione hydrolase: BB497_07500, BB497_13400.
  Glycine <=> L-Serine. 5,10-Methylenetetrahydrofolate + Glycine + H2O <=> Tetrahydrofolate + L-Serine (R00945, EC 2.1.2.1). Catalysed by glycine hydroxymethyltransferase: glyA (BB497_15275).
